Cardiolipin Biosynthesis CL(22:5(4Z,7Z,10Z,13Z,16Z)/16:1(9Z)/22:6(4Z,7Z,10Z,13Z,16Z,19Z)/22:5(4Z,7Z,10Z,13Z,16Z)) (SMP0072284, PW073300)

Organism: Mus musculus
Category: Metabolic

Description:
Cardiolipin (CL) is an important component of the inner mitochondrial membrane where it constitutes about 20% of the total lipid composition. It is essential for the optimal function of numerous enzymes that are involved in mitochondrial energy metabolism (Wikipedia). Cardiolipin biosynthesis occurs mainly in the mitochondria, but there also exists an alternative synthesis route for CDP-diacylglycerol that takes place in the endoplasmic reticulum. This second route may supplement this pathway. All membrane-localized enzymes are coloured dark green in the image. First, dihydroxyacetone phosphate (or glycerone phosphate) from glycolysis is used by the cytosolic enzyme glycerol-3-phosphate dehydrogenase [NAD(+)] to synthesize sn-glycerol 3-phosphate. Second, the mitochondrial outer membrane enzyme glycerol-3-phosphate acyltransferase esterifies an acyl-group to the sn-1 position of sn-glycerol 3-phosphate to form 1-acyl-sn-glycerol 3-phosphate (lysophosphatidic acid or LPA). Third, the enzyme 1-acyl-sn-glycerol-3-phosphate acyltransferase converts LPA into phosphatidic acid (PA or 1,2-diacyl-sn-glycerol 3-phosphate) by esterifying an acyl-group to the sn-2 position of the glycerol backbone. PA is then transferred to the inner mitochondrial membrane to continue cardiolipin synthesis. Fourth, magnesium-dependent phosphatidate cytidylyltransferase catalyzes the conversion of PA into CDP-diacylglycerol. Fifth, CDP-diacylglycerol--glycerol-3-phosphate 3-phosphatidyltransferase synthesizes phosphatidylglycerophosphate (PGP). Sixth, phosphatidylglycerophosphatase and protein-tyrosine phosphatase dephosphorylates PGP to form phosphatidylglycerol (PG). Last, cardiolipin synthase catalyzes the synthesis of cardiolipin by transferring a phosphatidyl group from a second CDP-diacylglycerol to PG. It requires a divalent metal cation cofactor.

Steps:
1. NADH + Dihydroxyacetone phosphate + Hydrogen Ion => NAD + Glycerol 3-phosphate; enzyme: Glycerol-3-phosphate dehydrogenase [NAD(+)], cytoplasmic (Gpd1)
2. Osbondoyl-CoA + Glycerol 3-phosphate => Coenzyme A + LPA(22:5(4Z,7Z,10Z,13Z,16Z)/0:0); enzyme: Glycerol-3-phosphate acyltransferase 1, mitochondrial (Gpam)
3. LPA(22:5(4Z,7Z,10Z,13Z,16Z)/0:0) + Palmitoleyl-CoA => Coenzyme A + PA(22:5(4Z,7Z,10Z,13Z,16Z)/16:1(9Z)); enzyme: 1-acyl-sn-glycerol-3-phosphate acyltransferase epsilon (Agpat5)
4. Transport: PA(22:5(4Z,7Z,10Z,13Z,16Z)/16:1(9Z)) [Mitochondrial Outer Membrane] => PA(22:5(4Z,7Z,10Z,13Z,16Z)/16:1(9Z)) [Mitochondrial Inner Membrane]
5. Cytidine triphosphate + PA(22:5(4Z,7Z,10Z,13Z,16Z)/16:1(9Z)) => CDP-DG(22:5(4Z,7Z,10Z,13Z,16Z)/16:1(9Z)) + Pyrophosphate; enzyme: Phosphatidate cytidylyltransferase 2 (Cds2); EC 2.7.7.41
6. CDP-DG(22:5(4Z,7Z,10Z,13Z,16Z)/16:1(9Z)) + Glycerol 3-phosphate => Cytidine monophosphate + PGP(22:5(4Z,7Z,10Z,13Z,16Z)/16:1(9Z)); enzyme: CDP-diacylglycerol--glycerol-3-phosphate 3-phosphatidyltransferase, mitochondrial (Pgs1); EC 2.7.8.5
7. Water + PGP(22:5(4Z,7Z,10Z,13Z,16Z)/16:1(9Z)) => PG(22:5(4Z,7Z,10Z,13Z,16Z)/16:1(9Z)) + Phosphate; enzyme: Phosphatidylglycerophosphatase and protein-tyrosine phosphatase 1 (Ptpmt1)
8. PG(22:5(4Z,7Z,10Z,13Z,16Z)/16:1(9Z)) + CDP-DG(22:6(4Z,7Z,10Z,13Z,16Z,19Z)/22:5(4Z,7Z,10Z,13Z,16Z)) => Cytidine monophosphate + CL(22:5(4Z,7Z,10Z,13Z,16Z)/16:1(9Z)/22:6(4Z,7Z,10Z,13Z,16Z,19Z)/22:5(4Z,7Z,10Z,13Z,16Z)); enzyme: Cardiolipin synthase (CMP-forming) (Crls1)

Linked pathways:
Glycolysis via Dihydroxyacetone phosphate

Proteins:
Glycerol-3-phosphate acyltransferase 1, mitochondrial (Gpam, Q61586); Phosphatidylglycerophosphatase and protein-tyrosine phosphatase 1 (Ptpmt1, Q66GT5); CDP-diacylglycerol--glycerol-3-phosphate 3-phosphatidyltransferase, mitochondrial (Pgs1, Q8BHF7); Phosphatidate cytidylyltransferase 2 (Cds2, Q99L43); 1-acyl-sn-glycerol-3-phosphate acyltransferase epsilon (Agpat5, Q9D1E8); Cardiolipin synthase (CMP-forming) (Crls1, Q80ZM8); Glycerol-3-phosphate dehydrogenase [NAD(+)], cytoplasmic (Gpd1, P13707)

Metabolites:
CDP-DG(22:5(4Z,7Z,10Z,13Z,16Z)/16:1(9Z)); CDP-DG(22:6(4Z,7Z,10Z,13Z,16Z,19Z)/22:5(4Z,7Z,10Z,13Z,16Z)); CL(22:5(4Z,7Z,10Z,13Z,16Z)/16:1(9Z)/22:6(4Z,7Z,10Z,13Z,16Z,19Z)/22:5(4Z,7Z,10Z,13Z,16Z)); Coenzyme A; Cytidine monophosphate; Cytidine triphosphate; Dihydroxyacetone phosphate; Glycerol 3-phosphate; Hydrogen Ion; LPA(22:5(4Z,7Z,10Z,13Z,16Z)/0:0); NAD; NADH; Osbondoyl-CoA; PA(22:5(4Z,7Z,10Z,13Z,16Z)/16:1(9Z)); PG(22:5(4Z,7Z,10Z,13Z,16Z)/16:1(9Z)); PGP(22:5(4Z,7Z,10Z,13Z,16Z)/16:1(9Z)); Palmitoleyl-CoA; Phosphate; Pyrophosphate; Water